FNEF8-bin_25_2 (celawson87/reverseEcology): Propanoate metabolism
Organism: an organism or community that the file does not name
9 reactions and 6 genes.
The model file names no subsystems; reactions are grouped by the subsystem or pathway that their identifiers have in BiGG, VMH, KEGG or MetaCyc, so a group may be only a fragment of its pathway.

1. (S)-2-Methyl-3-oxopropanoyl-CoA:pyruvate carboxyltransferase, EC 2.1.3.1
   Pyruvate + D-methylmalonyl-CoA <=> Oxaloacetate + Propionyl-CoA  (cytosol)
   Genes: FNEF8-bin_25_2_._CDS_._6638

2. Malonyl CoA pyruvate carboxytransferase, EC 2.1.3.1
   Pyruvate + Malonyl-CoA <=> Acetyl-CoA + Oxaloacetate  (cytosol)
   Genes: FNEF8-bin_25_2_._CDS_._6638

3. Propanoate:CoA ligase (ADP-forming), EC 6.2.1.13
   ATP + CoA + Propionate <=> ADP + Phosphate + Propionyl-CoA  (cytosol)
   Genes: FNEF8-bin_25_2_._CDS_._7279

4. 3 oxopropanoate NADP oxidoreductase CoA malonylating, EC 1.2.1.-, 1.2.1.18, 1.2.1.75
   NADP + CoA + 3-Oxopropanoate <=> NADPH + H+ + Malonyl-CoA  (cytosol)
   Genes: FNEF8-bin_25_2_._CDS_._8735

5. glycerone phosphate phosphate lyase methylglyoxal forming, EC 4.2.3.3
   Glycerone-phosphate => Phosphate + 2-Oxopropanal  (cytosol)
   Genes: FNEF8-bin_25_2_._CDS_._7329

6. ATP propanoate adenylyltransferase, EC 6.2.1.1, 6.2.1.17
   PPi + Propionyladenylate => ATP + Propionate  (cytosol)
   Genes: FNEF8-bin_25_2_._CDS_._7279

7. Propionyladenylate CoA propionyltransferase, EC 6.2.1.1, 6.2.1.17
   CoA + Propionyladenylate => AMP + H+ + Propionyl-CoA  (cytosol)
   Genes: FNEF8-bin_25_2_._CDS_._7279

8. (S)-Methylmalonyl-CoA hydrolase, EC 3.1.2.17
   H2O + D-methylmalonyl-CoA <=> CoA + H+ + Methylmalonate  (cytosol)
   Genes: FNEF8-bin_25_2_._CDS_._5561

9. 2-Hydroxybutyrate:NAD+ oxidoreductase, EC 1.1.1.27
   NAD + 2-Hydroxybutyrate <=> NADH + H+ + 2-Oxobutyrate  (cytosol)
   Genes: FNEF8-bin_25_2_._CDS_._6575

Genes: FNEF8-bin_25_2_._CDS_._6638, FNEF8-bin_25_2_._CDS_._8735, FNEF8-bin_25_2_._CDS_._7329, FNEF8-bin_25_2_._CDS_._7279, FNEF8-bin_25_2_._CDS_._5561, FNEF8-bin_25_2_._CDS_._6575